28110.68 (emmamglass/ProbioticsAndWomensHealth): Galactose metabolism
Organism: Francisella philomiragia
6 reactions and 6 genes.
The model file names no subsystems; reactions are grouped by the subsystem or pathway that their identifiers have in BiGG, VMH, KEGG or MetaCyc, so a group may be only a fragment of its pathway.
The model names genes by KEGG entries, such as nmr:Nmar_0168. These are probably homologs, not this organism's own genes.

- UDP-glucose ⇌ UDP-galactose in the cytosol. 4-epimerase (EC 5.1.3.2), encoded by nmr:Nmar_0168 or frc:KX01_1763 or fpz:LA55_1373.
- D-Galactose 1-phosphate + UDP-glucose ⇌ UDP-galactose + Glucose-1-phosphate in the cytosol. UDPglucose:alpha-D-galactose-1-phosphate uridylyltransferase (EC 2.7.7.12), encoded by fpt:BZ13_147.
- Stachyose + H2O ⇌ Manninotriose + D-Fructose in the cytosol. Stachyose Fructohydrolase (EC 3.2.1.26), encoded by fpt:BZ13_1257.
- H2O + Sucrose ⇌ D-Fructose + ALPHA-D-GLUCOSE in the cytosol. Sucrose Alpha-Glucohydrolase (EC 3.2.1.10, 3.2.1.20, 3.2.1.26), encoded by fpt:BZ13_1257.
- Melitose + H2O ⇌ Melibiose + D-Fructose in the cytosol. Raffinose Fructohydrolase (EC 3.2.1.26), encoded by fpt:BZ13_1257.
- Galactose + ATP ⇌ ADP + H+ + D-Galactose 1-phosphate in the cytosol. ATP:D-galactose 1-phosphotransferase (EC 2.7.1.6), encoded by fpj:LA02_1587.

Genes: nmr:Nmar_0168, frc:KX01_1763, fpz:LA55_1373, fpt:BZ13_1257, fpt:BZ13_147, fpj:LA02_1587